One subsystem of Lactobacillus rhamnosus DSM 14870 (Tjmoutinho/Lactobacillus), a genome-scale metabolic model of Lacticaseibacillus rhamnosus: 10 reactions and 6 genes.
The model file names no subsystems; reactions are grouped by the subsystem or pathway that their identifiers have in BiGG, VMH, KEGG or MetaCyc, so a group may be only a fragment of its pathway.

reaction | equation | compartment | EC | gene rule | PMID
CoA:apo-[acyl-carrier-protein] pantetheinephosphotransferase | CoA + apo-ACP ⇌ Adenosine 3-5-bisphosphate + ACP | cytosol | 2.7.8.-, 2.7.8.7 | 1380361_._3_._peg_._1093 | -
ATP:pantothenate 4'-phosphotransferase | ATP + PAN ⇌ ADP + H+ + 4-phosphopantothenate | cytosol | 2.7.1.33 | 1380361_._3_._peg_._705 or 1380361_._3_._peg_._705 | -
(R)-4'-Phosphopantothenate:L-cysteine ligase | CTP + L-Cysteine + 4-phosphopantothenate → PPi + CMP + 2 H+ + (R)-4'-Phosphopantothenoyl-L-cysteine | cytosol | 6.3.2.5 | 1380361_._3_._peg_._401 | -
ATP:pantothenate 4'-phosphotransferase | ATP + N-Pantothenoylcysteine ⇌ ADP + H+ + (R)-4'-Phosphopantothenoyl-L-cysteine | cytosol | 2.7.1.33 | 1380361_._3_._peg_._705 | -
N-[(R)-4'-Phosphopantothenoyl]-L-cysteine carboxy-lyase | H+ + (R)-4'-Phosphopantothenoyl-L-cysteine → CO2 + Phosphopantetheine | cytosol | 4.1.1.36 | 1380361_._3_._peg_._401 and 1380361_._3_._peg_._401 | -
ATP:pantetheine-4'-phosphate adenylyltransferase | ATP + Phosphopantetheine ⇌ PPi + Dephospho-CoA | cytosol | 2.7.7.3 | 1380361_._3_._peg_._59 | -
ATP:dephospho-CoA 3'-phosphotransferase | ATP + Dephospho-CoA → ADP + CoA + H+ | cytosol | 2.7.1.24 | 1380361_._3_._peg_._489 | -
ATP:pantothenate 4'-phosphotransferase | ATP + Pantetheine ⇌ ADP + H+ + Phosphopantetheine | cytosol | 2.7.1.33, 2.7.1.34 | 1380361_._3_._peg_._705 | -
(R)-4'-Phosphopantothenate:L-cysteine ligase | ATP + L-Cysteine + 4-phosphopantothenate → PPi + AMP + 2 H+ + (R)-4'-Phosphopantothenoyl-L-cysteine | cytosol | 6.3.2.5, 6.3.2.51 | 1380361_._3_._peg_._401 | -
5,10-Methylenetetrahydrofolate:3-methyl-2-oxobutanoate hydroxymethyltransferase | H2O + 3-Methyl-2-oxobutanoate + 5-10-Methylenetetrahydrofolate ⇌ Tetrahydrofolate + 2-Dehydropantoate | cytosol | 2.1.2.11 | 1380361_._3_._peg_._538 | -

Subsystem: Pantothenate and CoA biosynthesis